Pterin biosynthesis in Listeria innocua Clip11262
Subsystem of Listeria innocua Clip11262 SEED model (ModelSEED/ProjectNotebooks), a genome-scale metabolic model of Listeria innocua Clip11262. It holds 4 reactions and 1 gene.

- H2O + GTP => Formamidopyrimidine nucleoside triphosphate in the cytosol. GTP 7,8-8,9-dihydrolase (EC 3.5.4.16), encoded by peg.2034.
- H2O + Formamidopyrimidine nucleoside triphosphate <=> Formate + H+ + 2,5-Diaminopyrimidine nucleoside triphosphate in the cytosol. Formamidopyrimidine nucleoside triphosphate 7,8-8,9-dihydrolase (EC 3.5.4.16), encoded by peg.2034.
- 2,5-Diaminopyrimidine nucleoside triphosphate <=> 2,5-Diamino-6-(5'-triphosphoryl-3',4'-trihydroxy-2'-oxopentyl)- amino-4-oxopyrimidine in the cytosol. GTP 7,8-8,9-dihydrolase (EC 3.5.4.16), encoded by peg.2034.
- 2,5-Diamino-6-(5'-triphosphoryl-3',4'-trihydroxy-2'-oxopentyl)- amino-4-oxopyrimidine => H2O + 7,8-Dihydroneopterin 3'-triphosphate in the cytosol. 2-Amino-4-hydroxy-6-(erythro-1,2,3-trihydroxypropyl) (EC 3.5.4.16), encoded by peg.2034.